One subsystem of Path2Models BMID000000141974, a genome-scale metabolic model of Tolumonas auensis (strain DSM 9187 / TA4): 10 reactions and 12 genes.
The model assigns no subsystems; reactions are grouped by the KEGG pathway of their KEGG reaction, so a group may be only a fragment of its pathway. Arrows are two-way because the pipeline did not curate directions.

- (6R)-5,10-methylenetetrahydrofolate + H2O + glycine ⇌ L-serine + (6S)-5,6,7,8-tetrahydrofolate in the intracellular. 5,10-Methylenetetrahydrofolate:glycine hydroxymethyltransferase (EC 2.1.2.1), encoded by Tola_2527 or MetaCyc_GHEF_2608_MONOMER.
- H2O + gamma-Glutamyl-beta-cyanoalanine ⇌ H(+) + 3-cyano-L-alaninate + L-glutamate in the intracellular. (5-Glutamyl)-peptide:amino-acid 5-glutamyltransferase (EC 2.3.2.2), encoded by Tola_1957.
- H2O + gamma-glutamyl-beta-aminopropiononitrile ⇌ β-aminopropionitrile + L-glutamate in the intracellular. gamma-Glutamyl-beta-aminopropiononitrile amidohydrolase (EC 2.3.2.2), encoded by Tola_1957.
- H2O + linamarin ⇌ beta-D-glucose + 2-hydroxy-2-methylpropanenitrile in the intracellular. RXN-5341.c (EC 3.2.1.21), encoded by Tola_1517 or Tola_1714 or Tola_1809 or MetaCyc_GHEF_473_MONOMER or MetaCyc_GHEF_3104_MONOMER.
- beta-D-glucose + (2R)-2-hydroxy-2-methylbutanenitrile ⇌ lotaustralin + H2O in the intracellular. RXN-9674.c (EC 3.2.1.21), encoded by Tola_1517 or Tola_1714 or Tola_1809 or MetaCyc_GHEF_473_MONOMER or MetaCyc_GHEF_3104_MONOMER.
- H2O + dhurrin ⇌ beta-D-glucose + (S)-4-hydroxymandelonitrile in the intracellular. RXN-9588.c (EC 3.2.1.-, 3.2.1.21), encoded by Tola_1517 or Tola_1714 or Tola_1809.
- H2O + (R)-amygdalin ⇌ (R)-prunasin + D-glucopyranose in the intracellular. amygdalin beta-glucosidase (EC 3.2.1.117, 3.2.1.21), encoded by Tola_1517 or Tola_1714 or Tola_1809.
- H2O + (R)-prunasin ⇌ mandelonitrile + D-glucopyranose in the intracellular. (R)-Prunasin beta-D-glucohydrolase (EC 3.2.1.118, 3.2.1.21), encoded by Tola_1517 or Tola_1714 or Tola_1809.
- NH4(+) + L-aspartate(1-) ⇌ L-asparagine zwitterion + H2O in the intracellular. L-Asparagine amidohydrolase (EC 3.5.1.1, 3.5.1.38, 3.5.5.4), encoded by Tola_2693 or Tola_2208 or MetaCyc_GHEF_2781_MONOMER.
- H(+) + diphosphate(3-) + AMP + L-asparagine zwitterion ⇌ NH4(+) + ATP + L-aspartate(1-) in the intracellular. L-aspartate:ammonia ligase (AMP-forming) (EC 6.3.1.1, 6.3.5.4), encoded by Tola_2208 or Tola_2693 or MetaCyc_GHEF_2274_MONOMER.

Subsystem: Cyanoamino acid metabolism